One subsystem of metaCycRxns (SysBioChalmers/RAVEN), a genome-scale metabolic model of an organism or community that the file does not name: 11 reactions.

1. L-2,4-diaminobutyrate:2-oxoglutarate 4-aminotransferase, EC 2.6.1.76
   2-Oxoglutarate + L-2,4-Diaminobutyrate ⇌ L-Glutamate + L-Aspartate4-semialdehyde

2. L-2,4-diaminobutanoate carboxy-lyase, EC 4.1.1.86
   L-2,4-Diaminobutyrate + H+ → CO2 + 1,3-Propanediamine

3. RXN-682
   1,3-Propanediamine + NADPH + O2 → N-(3-aminopropyl)hydroxylamine + NADP + H2O

4. RXN-19514
   N-(3-aminopropyl)hydroxylamine + Decanoyl-CoA → CoA + N3-decanoyl-N3-hydroxy-1,3-diaminopropane

5. RXN-19507
   ATP + Citrate + N3-decanoyl-N3-hydroxy-1,3-diaminopropane → AMP + N1-citryl-N3-decanoyl-N3-hydroxy-1,3-diaminopropane + PPi + H+
   Evidence: PMID 26235845

6. RXN-19506
   ATP + N1-citryl-N3-decanoyl-N3-hydroxy-1,3-diaminopropane + L-2,4-Diaminobutyrate → AMP + N5-2,4-diaminobutanoate-N1-citryl-N3-decanoyl-N3-hydroxy-1,3-diaminopropane + PPi + H+
   Evidence: PMID 26235845

7. RXN-19505
   2-Oxoglutarate + ATP + N5-2,4-diaminobutanoate-N1-citryl-N3-decanoyl-N3-hydroxy-1,3-diaminopropane → AMP + baumannoferrin B + PPi + H+
   Evidence: PMID 26235845

8. RXN-19509
   N-(3-aminopropyl)hydroxylamine + (2E)-Decenoyl-CoA → CoA + N3-dec-2-enoyl-N3-hydroxy-1,3-diaminopropane

9. RXN-19510
   ATP + Citrate + N3-dec-2-enoyl-N3-hydroxy-1,3-diaminopropane → AMP + N1-citryl-N3-dec-2-enoyl-N3-hydroxy-1,3-diaminopropane + PPi + H+
   Evidence: PMID 26235845

10. RXN-19511
   ATP + N1-citryl-N3-dec-2-enoyl-N3-hydroxy-1,3-diaminopropane + L-2,4-Diaminobutyrate → AMP + N5-2,4-diaminobutanoate-N1-citryl-N3-dec-2-enoyl-N3-hydroxy-1,3-diaminopropane + PPi + H+
   Evidence: PMID 26235845

11. RXN-19512
   2-Oxoglutarate + ATP + N5-2,4-diaminobutanoate-N1-citryl-N3-dec-2-enoyl-N3-hydroxy-1,3-diaminopropane → AMP + baumannoferrin A + PPi + H+
   Evidence: PMID 26235845

Subsystem: baumannoferrin biosynthesis